One subsystem of Lactobacillus delbrueckii subsp. bulgaricus ATCC BAA-365 (opencobra/cobratoolbox), a genome-scale metabolic model of Lactobacillus delbrueckii subsp. bulgaricus: 7 reactions and 1 gene.

1. 1-deoxy-D-xylulose 5-phosphate synthase, EC 2.2.1.7
   Glyceraldehyde 3-phosphate + proton + pyruvate → carbon dioxide + 1-deoxy-D-xylulose 5-phosphate  (cytosol)

2. 1-deoxy-D-xylulose reductoisomerase, EC 1.1.1.267
   1-deoxy-D-xylulose 5-phosphate + proton + Nicotinamide adenine dinucleotide phosphate - reduced → 2-C-methyl-D-erythritol 4-phosphate + Nicotinamide adenine dinucleotide phosphate  (cytosol)

3. 2-C-methyl-D-erythritol 4-phosphate cytidylyltransferase, EC 2.7.7.60
   2-C-methyl-D-erythritol 4-phosphate + CTP + proton → 4-(cytidine 5-diphospho)-2-C-methyl-D-erythritol + Diphosphate  (cytosol)
   Genes: 321956.5.peg.1519

4. 4-(cytidine 5-diphospho)-2-C-methyl-D-erythritol kinase, EC 2.7.1.148
   4-(cytidine 5-diphospho)-2-C-methyl-D-erythritol + ATP → 2-phospho-4-(cytidine 5-diphospho)-2-C-methyl-D-erythritol + ADP + proton  (cytosol)

5. 2-C-methyl-D-erythritol 2,4-cyclodiphosphate synthase, EC 4.6.1.12
   2-phospho-4-(cytidine 5-diphospho)-2-C-methyl-D-erythritol → 2-C-methyl-D-erythritol 2,4-cyclodiphosphate + CMP  (cytosol)

6. 2C-methyl-D-erythritol 2,4 cyclodiphosphate dehydratase
   2-C-methyl-D-erythritol 2,4-cyclodiphosphate + Nicotinamide adenine dinucleotide - reduced → 1-hydroxy-2-methyl-2-(E)-butenyl 4-diphosphate + Water + Nicotinamide adenine dinucleotide  (cytosol)

7. 1-hydroxy-2-methyl-2-(E)-butenyl 4-diphosphate reductase (dmpp), EC 1.17.1.2
   1-hydroxy-2-methyl-2-(E)-butenyl 4-diphosphate + proton + Nicotinamide adenine dinucleotide - reduced → Dimethylallyl diphosphate + Water + Nicotinamide adenine dinucleotide  (cytosol)

Subsystem: Terpenoid backbone biosynthesis